498718.3 (emmamglass/ProbioticsAndWomensHealth): Arginine and proline metabolism
Organism: Slackia equolifaciens
22 reactions and 27 genes.
The model file names no subsystems; reactions are grouped by the subsystem or pathway that their identifiers have in BiGG, VMH, KEGG or MetaCyc, so a group may be only a fragment of its pathway.
Identifiers like shi:Shel_16300 are KEGG genes, often of other species, which seem to stand in for this genome's matching genes.

reaction | equation | compartment | EC | gene rule | PMID
1-pyrroline-5-carboxylate reductase | L-Proline + NADP ⇌ 1-Pyrroline-5-carboxylate + NADPH + 2 H+ | cytosol | 1.5.1.2 | shi:Shel_16300 | -
1-pyrroline-5-carboxylate reductase | NAD + L-Proline ⇌ NADH + 2 H+ + 1-Pyrroline-5-carboxylate | cytosol | 1.5.1.2 | shi:Shel_16300 | -
HPROa | trans-4-Hydroxy-L-proline + NAD ⇌ 3-Hydroxy-L-1-pyrroline-5-carboxylate + NADH + 2 H+ | cytosol | 1.5.1.2 | shi:Shel_16300 | -
L-hydroxyproline dehydrogenase (NADP) | NADP + trans-4-Hydroxy-L-proline ⇌ NADPH + 2 H+ + 3-Hydroxy-L-1-pyrroline-5-carboxylate | cytosol | 1.5.1.2 | shi:Shel_16300 | -
ARGININE-DEIMINASE-RXN | H2O + L-Arginine → NH3 + Citrulline | cytosol | 3.5.3.6 | ddt:AAY81_08800 or amic:Ami3637_09000 or pht:BLM14_25645 | -
4-Guanidinobutanamide amidohydrolase | 4-Guanidinobutanamide + H2O → 4-Guanidinobutanoate + NH3 | cytosol | 3.5.1.4 | aeq:AEQU_1402 or lagg:B0E33_10030 or ele:Elen_2928 or vei:Veis_0353 | -
2-N-acetyl-L-ornithine:2-oxoglutarate 5-aminotransferase | 2-Oxoglutarate + N-Acetylornithine ⇌ L-Glutamate + 2-Acetamido-5-oxopentanoate | cytosol | 2.6.1.11 | caer:CSV91_05630 | -
2-N-acetyl-L-ornithine:L-glutamate N-acetyltransferase | N-Acetylornithine + L-Glutamate ⇌ N-Acetyl-L-glutamate + Ornithine | cytosol | 2.3.1.35 | pcat:Pcatena_02340 | -
Carbamoyl-phosphate:L-ornithine carbamoyltransferase | Ornithine + Carbamoylphosphate → Citrulline + Phosphate + H+ | cytosol | 2.1.3.3 | stq:Spith_0607 or pys:Py04_0738 or caer:CSV91_01475 or ele:Elen_2708 | -
Ornithine Decarboxylase | Ornithine + H+ → Putrescine + CO2 | cytosol | 4.1.1.17 | nsh:GXM_10276 | -
Acetyl-Coa:Putrescine N-Acetyltransferase | Acetyl-CoA + Putrescine → N-Acetylputrescine + CoA + H+ | cytosol | 2.3.1.57 | kol:Kole_0850 | -
ACETYLGLUTKIN-RXN | ATP + N-Acetyl-L-glutamate ⇌ ADP + n-acetylglutamyl-phosphate | cytosol | 2.7.2.8 | caer:CSV91_05635 | -
N-Acetyl-G-Glutamyl-Phosphate Reductase, Irreversible, Mitochondrial | n-acetylglutamyl-phosphate + NADPH + H+ ⇌ 2-Acetamido-5-oxopentanoate + NADP + Phosphate | cytosol | 1.2.1.38 | caer:CSV91_05645 | -
Amino-Acid N-Acetyltransferase | Acetyl-CoA + L-Glutamate → CoA + H+ + N-Acetyl-L-glutamate | cytosol | 2.3.1.1 | pcat:Pcatena_02340 or ack:C380_10585 or ral:Rumal_2082 | -
L-erythro-4-Hydroxyglutamate:2-oxoglutarate aminotransferase | (2S,4R)-2-amino-4-hydroxypentanedioate + 2-Oxoglutarate ⇌ (2R)-2-hydroxy-4-oxopentanedioate + L-Glutamate | cytosol | 2.6.1.1, 2.6.1.23 | shi:Shel_01850 | -
ATP-L-glutamate 5-phosphotransferase | ATP + L-Glutamate ⇌ ADP + L-Glutamyl 5-phosphate | cytosol | 2.7.2.11 | shi:Shel_13030 | -
Glutamate-5-Semialdehyde Dehydrogenase, Glyoxysome | L-Glutamyl 5-phosphate + NADPH + H+ → L-Glutamate5-semialdehyde + NADP + Phosphate | cytosol | 1.2.1.41 | caer:CSV91_03980 | -
N4-Acetylaminobutanal:NAD+ oxidoreductase | N4-Acetylaminobutanal + H2O + NAD ⇌ 4-Acetamidobutanoate + NADH + 2 H+ | cytosol | 1.2.1.3 | caer:CSV91_00490 | -
4-Aminobutyraldehyde:NAD+ oxidoreductase | 4-Aminobutanal + H2O + NADP ⇌ GABA + NADPH + 2 H+ | cytosol | 1.2.1.3 | caer:CSV91_00490 | -
1-pyrroline dehydrogenase | H2O + NAD + 4-Aminobutanal ⇌ NADH + 2 H+ + GABA | cytosol | 1.2.1.-, 1.2.1.19, 1.2.1.3 | caer:CSV91_00490 | -
Proline Racemase | L-Proline → D-Proline | cytosol | 5.1.1.4 | apra:G3A50_21160 | -
N-Methylimidazolidine-2,4-dione amidohydrolase (ATP-hydrolysing) | N-Methylhydantoin + 2 H2O + ATP → N-Carbamoylsarcosine + ADP + Phosphate + 2 H+ | cytosol | 3.5.2.14 | erf:FIU90_14340 or dwd:DSCW_20660 | -